# Cardiolipin Biosynthesis CL(10:0/18:0/i-18:0/i-20:0) (SMP0178699)

Organism: Homo sapiens
Category: Metabolic

## Reactions among these elements
1. Dihydroxyacetone phosphate + NADH => Glycerol 3-phosphate + NAD; enzyme: Glycerol-3-phosphate dehydrogenase [NAD(+)], cytoplasmic (GPD1)
2. Decanoyl-CoA + Glycerol 3-phosphate => Coenzyme A + LysoPA(10:0/0:0); enzyme: Glycerol-3-phosphate acyltransferase (GPAM), glycerol-3-phosphate acyltransferase
3. LysoPA(10:0/0:0) + Stearoyl-CoA => Coenzyme A + PA(10:0/18:0); enzyme: 1-Acyl-sn-glycerol-3-phosphate acyltransferase epsilon

## Proteins
Glycerol-3-phosphate dehydrogenase [NAD(+)], cytoplasmic (GPD1, P21695); 1-Acyl-sn-glycerol-3-phosphate acyltransferase epsilon (AGPAT5, Q9NUQ2); Phosphatidate cytidylyltransferase 2 (CDS2, O95674); CDP-diacylglycerol--glycerol-3-phosphate 3-phosphatidyltransferase, mitochondrial (PGS1, Q32NB8); Phosphatidylglycerophosphatase and protein-tyrosine phosphatase 1 (PTPMT1, Q8WUK0); Cardiolipin synthase (CRLS1, Q9UJA2); Glycerol-3-phosphate acyltransferase

## Genes in the diagram
GPAM

## Metabolites
CDP-DG(10:0/18:0); CDP-DG(i-18:0/i-20:0); Coenzyme A; Cytidine monophosphate; Cytidine triphosphate; Decanoyl-CoA; Dihydroxyacetone phosphate; Glycerol 3-phosphate; Hydrogen Ion; LysoPA(10:0/0:0); NAD; NADH; PA(10:0/18:0); PG(16:0/16:0); PGP(10:0/18:0); Phosphate; Pyrophosphate; Stearoyl-CoA; Water

## Summary
Cardiolipin (CL) is an important component of the inner mitochondrial membrane where it constitutes about 20% of the total lipid composition. It is essential for the optimal function of numerous enzymes that are involved in mitochondrial energy metabolism (Wikipedia). Cardiolipin biosynthesis occurs mainly in the mitochondria, but there also exists an alternative synthesis route for CDP-diacylglycerol that takes place in the endoplasmic reticulum. This second route may supplement this pathway. All membrane-localized enzymes are coloured dark green in the image. First, dihydroxyacetone phosphate (or glycerone phosphate) from glycolysis is used by the cytosolic enzyme glycerol-3-phosphate dehydrogenase [NAD(+)] to synthesize sn-glycerol 3-phosphate. Second, the mitochondrial outer membrane enzyme glycerol-3-phosphate acyltransferase esterifies an acyl-group to the sn-1 position of sn-glycerol 3-phosphate to form 1-acyl-sn-glycerol 3-phosphate (lysophosphatidic acid or LPA). Third, the enzyme 1-acyl-sn-glycerol-3-phosphate acyltransferase converts LPA into phosphatidic acid (PA or 1,2-diacyl-sn-glycerol 3-phosphate) by esterifying an acyl-group to the sn-2 position of the glycerol backbone. PA is then transferred to the inner mitochondrial membrane to continue cardiolipin synthesis. Fourth, magnesium-dependent phosphatidate cytidylyltransferase catalyzes the conversion of PA into CDP-diacylglycerol. Fifth, CDP-diacylglycerol--glycerol-3-phosphate 3-phosphatidyltransferase synthesizes phosphatidylglycerophosphate (PGP). Sixth, phosphatidylglycerophosphatase and protein-tyrosine phosphatase dephosphorylates PGP to form phosphatidylglycerol (PG). Last, cardiolipin synthase catalyzes the synthesis of cardiolipin by transferring a phosphatidyl group from a second CDP-diacylglycerol to PG. It requires a divalent metal cation cofactor.

## References
PMID 16678169, PMID 21173190, PMID 22409430, PMID 18238778, PMID 24549054, PMID 7772607, PMID 14702039, PMID 17974005